One subsystem of MCF-7 (SysBioChalmers/EnzymeConstrained_humanModels), a genome-scale metabolic model of Homo sapiens: 17 reactions and 13 genes.

1. (arm)
   AMP + PPi + propanoyl-CoA → pmet_HMR_0153  (cytosol)
   Genes: ACSS3 or ACSS2 or ACSS1

2. (arm)
   FAD + propanoyl-CoA → pmet_HMR_3212  (mitochondria)
   Genes: ACAD10 or ACADM or ACADS or ACAD8 or ACAD9 or ACADSB

3. (arm)
   AMP + PPi + propanoyl-CoA → pmet_HMR_3797  (mitochondria)
   Genes: ACSS3 or ACSS2 or ACSS1

4. (No1)
   malonyl-CoA [cytosol] + 2.05761e-06 prot_O95822 [extracellular] → acetyl-CoA [cytosol] + CO2 [cytosol]
   Genes: MLYCD

5. (No1)
   malonyl-CoA [mitochondria] + 2.05761e-06 prot_O95822 [extracellular] → acetyl-CoA [mitochondria] + CO2 [mitochondria]
   Genes: MLYCD

6. (arm)
   AMP + propanoyl-CoA → pmet_HMR_4331  (cytosol)
   Genes: ACSS3 or ACSS2 or ACSS1

7. (arm)
   ATP + propanoate → pmet_HMR_4459  (cytosol)
   Genes: ACSS3 or ACSS2 or ACSS1

8. (arm)
   ATP + propanoate → pmet_HMR_4460  (mitochondria)
   Genes: ACSS3 or ACSS2 or ACSS1

9. (No1)
   3-hydroxypropionyl-CoA [mitochondria] + H2O [mitochondria] + 9.83798e-07 prot_Q6NVY1 [extracellular] → CoA [mitochondria] + hydracrylate [mitochondria]
   Genes: HIBCH

10. (No1)
   hydracrylate [mitochondria] + NAD+ [mitochondria] + 7.80056e-07 prot_Q15392 [extracellular] → 3-oxopropanoate [mitochondria] + H+ [mitochondria] + NADH [mitochondria]
   Genes: DHCR24

11. (No1)
   3-oxopropanoate [mitochondria] + CoA [mitochondria] + NAD+ [mitochondria] + 2.20459e-05 prot_Q02252 [extracellular] → acetyl-CoA [mitochondria] + CO2 [mitochondria] + H+ [mitochondria] + NADH [mitochondria]
   Genes: ALDH6A1

12. (reversible) (arm)
   ATP + CoA + propanoate → pmet_HMR_0153_REV  (cytosol)
   Genes: ACSS3 or ACSS2 or ACSS1

13. (reversible) (arm)
   acrylyl-CoA + FADH2 → pmet_HMR_3212_REV  (mitochondria)
   Genes: ACAD10 or ACADM or ACADS or ACAD8 or ACAD9 or ACADSB

14. (reversible) (arm)
   ATP + CoA + propanoate → pmet_HMR_3797_REV  (mitochondria)
   Genes: ACSS3 or ACSS2 or ACSS1

15. (reversible) (arm)
   CoA + propinol adenylate → pmet_HMR_4331_REV  (cytosol)
   Genes: ACSS3 or ACSS2 or ACSS1

16. (reversible) (arm)
   PPi + propinol adenylate → pmet_HMR_4459_REV  (cytosol)
   Genes: ACSS3 or ACSS2 or ACSS1

17. (reversible) (arm)
   PPi + propinol adenylate → pmet_HMR_4460_REV  (mitochondria)
   Genes: ACSS3 or ACSS2 or ACSS1

Genes: ACSS3, ACSS2, ACSS1, ACAD10, ACADM, ACADS, ACAD8, ACAD9, ACADSB, MLYCD, ALDH6A1, DHCR24, HIBCH

Subsystem: Propanoate metabolism